Path2Models BMID000000141905: Zeatin biosynthesis
Organism: Halorhodospira halophila (strain DSM 244 / SL1)
1 reaction and 1 gene.
The model assigns no subsystems; reactions are grouped by the KEGG pathway of their KEGG reaction, so a group may be only a fragment of its pathway. Arrows are two-way because the pipeline did not curate directions.

1. delta2-isopentenyl-diphosphate:tRNA isopentenyltransferase (MNXR59223_i), EC 2.5.1.75, 2.5.1.8
   Dimethylallyl diphosphate + polynucleotide ⇌ diphosphate(3-) + tRNA containing 6-isopentenyladenosine  (intracellular)
   Genes: Hhal_0667